Subdoligranulum_variabile_DSM_15176_kbase_refined (hzauzqy/Exogenous-Nutrients): Biotin metabolism
Organism: Subdoligranulum variabile DSM 15176
3 reactions and 2 genes.

1. biotin-[acetyl-CoA-carboxylase] ligase, irreversible (BACCLi)
   Biotinyl-5-AMP + Diphosphate => ATP + Biotin + H+  (cytosol)
   Genes: Subdoligranulum_variabile_DSM_15176.fna_assembly.RAST.CDS.458 or Subdoligranulum_variabile_DSM_15176.fna_assembly.RAST.CDS.1380

2. Holocarboxylase Synthestase (Biotin Protein Ligase) (BTNPL)
   Apocarboxylase (Lys residue) + Biotinyl-5-AMP => AMP + Holocarboxylase (biotin covalent bound to Lys residue of apoC) + H+  (cytosol)
   Genes: Subdoligranulum_variabile_DSM_15176.fna_assembly.RAST.CDS.458 or Subdoligranulum_variabile_DSM_15176.fna_assembly.RAST.CDS.1380

3. biotin-carboxyl-carrier-protein:carbon-dioxide ligase (ADP-forming) (BTNCLi)
   Holocarboxylase (biotin covalent bound to Lys residue of apoC) + ATP + Bicarbonate => ADP + Carboxybiotin-carboxyl-carrier protein + H+ + phosphate  (cytosol)
   Genes: Subdoligranulum_variabile_DSM_15176.fna_assembly.RAST.CDS.1380 or Subdoligranulum_variabile_DSM_15176.fna_assembly.RAST.CDS.458